# Cardiolipin Biosynthesis CL(i-12:0/i-12:0/i-12:0/a-21:0)[rac] (SMP0376308)

Organism: Homo sapiens
Category: Metabolite Pathway / Metabolic

## Summary
Cardiolipin (CL) is an important component of the inner mitochondrial membrane where it constitutes about 20% of the total lipid composition. It is essential for the optimal function of numerous enzymes that are involved in mitochondrial energy metabolism (Wikipedia). Cardiolipin biosynthesis occurs mainly in the mitochondria, but there also exists an alternative synthesis route for CDP-diacylglycerol that takes place in the endoplasmic reticulum. This second route may supplement this pathway. All membrane-localized enzymes are coloured dark green in the image. First, dihydroxyacetone phosphate (or glycerone phosphate) from glycolysis is used by the cytosolic enzyme glycerol-3-phosphate dehydrogenase [NAD(+)] to synthesize sn-glycerol 3-phosphate. Second, the mitochondrial outer membrane enzyme glycerol-3-phosphate acyltransferase esterifies an acyl-group to the sn-1 position of sn-glycerol 3-phosphate to form 1-acyl-sn-glycerol 3-phosphate (lysophosphatidic acid or LPA). Third, the enzyme 1-acyl-sn-glycerol-3-phosphate acyltransferase converts LPA into phosphatidic acid (PA or 1,2-diacyl-sn-glycerol 3-phosphate) by esterifying an acyl-group to the sn-2 position of the glycerol backbone. PA is then transferred to the inner mitochondrial membrane to continue cardiolipin synthesis. Fourth, magnesium-dependent phosphatidate cytidylyltransferase catalyzes the conversion of PA into CDP-diacylglycerol. Fifth, CDP-diacylglycerol--glycerol-3-phosphate 3-phosphatidyltransferase synthesizes phosphatidylglycerophosphate (PGP). Sixth, phosphatidylglycerophosphatase and protein-tyrosine phosphatase dephosphorylates PGP to form phosphatidylglycerol (PG). Last, cardiolipin synthase catalyzes the synthesis of cardiolipin by transferring a phosphatidyl group from a second CDP-diacylglycerol to PG. It requires a divalent metal cation cofactor.

## Proteins
Glycerol-3-phosphate dehydrogenase [NAD(+)], cytoplasmic (GPD1, P21695); 1-Acyl-sn-glycerol-3-phosphate acyltransferase epsilon (AGPAT5, Q9NUQ2); Phosphatidate cytidylyltransferase 2 (CDS2, O95674); CDP-diacylglycerol--glycerol-3-phosphate 3-phosphatidyltransferase, mitochondrial (PGS1, Q32NB8); Phosphatidylglycerophosphatase and protein-tyrosine phosphatase 1 (PTPMT1, Q8WUK0); Cardiolipin synthase (CRLS1, Q9UJA2); Glycerol-3-phosphate acyltransferase

## Genes in the diagram
GPAM

## Metabolites
CDP-DG(i-12:0/a-21:0); CDP-DG(i-12:0/i-12:0); Coenzyme A; Cytidine monophosphate; Cytidine triphosphate; Dihydroxyacetone phosphate; Glycerol 3-phosphate; Hydrogen Ion; Isododecanoyl-CoA; LysoPA(i-12:0/0:0); NAD; NADH; PA(i-12:0/i-12:0); PG(16:0/16:0); PGP(i-12:0/i-12:0); Phosphate; Pyrophosphate; Water

## Reactions among these elements
1. Dihydroxyacetone phosphate + NADH => Glycerol 3-phosphate + NAD; enzyme: Glycerol-3-phosphate dehydrogenase [NAD(+)], cytoplasmic (GPD1)
2. Isododecanoyl-CoA + Glycerol 3-phosphate => Coenzyme A + LysoPA(i-12:0/0:0); enzyme: Glycerol-3-phosphate acyltransferase (GPAM)
3. LysoPA(i-12:0/0:0) + Isododecanoyl-CoA => PA(i-12:0/i-12:0) + Coenzyme A; enzyme: 1-Acyl-sn-glycerol-3-phosphate acyltransferase epsilon (AGPAT5)
4. Cytidine triphosphate + PA(i-12:0/i-12:0) => Pyrophosphate + CDP-DG(i-12:0/i-12:0); enzyme: Phosphatidate cytidylyltransferase 2 (CDS2)
5. CDP-DG(i-12:0/i-12:0) + Glycerol 3-phosphate => PGP(i-12:0/i-12:0) + Cytidine monophosphate; enzyme: CDP-diacylglycerol--glycerol-3-phosphate 3-phosphatidyltransferase, mitochondrial (PGS1)

## References
PMID 16678169, PMID 21173190, PMID 22409430, PMID 16460752, PMID 24549054, PMID 7772607, PMID 14702039, PMID 17974005